BiGGr 562_50637: Transport, Inner Membrane (part 2 of 3)
Organism: Escherichia coli (genome 562.50637)
365 reactions and 282 genes.
The model file names no subsystems; reactions are grouped by the subsystem or pathway that their identifiers have in BiGG, VMH, KEGG or MetaCyc, so a group may be only a fragment of its pathway.

- ATP(4-) [cytosol] + H2O [cytosol] + taurine [periplasm] -> ADP(3-) [cytosol] + hydron [cytosol] + phosphate [cytosol] + taurine [cytosol]. taurine transport via ABC system (periplasm) (EC 3.6.3.36), encoded by BPFPEAIK_02366 and BPFPEAIK_02368 and BPFPEAIK_02367.
- H2O [cytosol] + NMN(-) [periplasm] -> hydron [cytosol] + nicotinamide [cytosol] + D-ribofuranose 5-phosphate(2-) [cytosol]. NMN transport via NMN glycohydrolase (periplasm) (EC 3.2.2.14), no gene assigned.
- ATP(4-) [cytosol] + H2O [cytosol] + thiamine(1+) [periplasm] -> ADP(3-) [cytosol] + hydron [cytosol] + phosphate [cytosol] + thiamine(1+) [cytosol]. thiamine transport via ABC system (periplasm), encoded by BPFPEAIK_01962 and BPFPEAIK_01966 and BPFPEAIK_01964.
- phosphonatoenolpyruvate [cytosol] + alpha,alpha-trehalose [periplasm] -> pyruvate [cytosol] + alpha,alpha-trehalose 6-phosphate(2-) [cytosol]. trehalose transport via PEP:Pyr PTS (periplasm) (EC 2.7.1.69), encoded by BPFPEAIK_05414 and BPFPEAIK_01669 and BPFPEAIK_05413 and BPFPEAIK_05411.
- ATP(4-) [cytosol] + H2O [cytosol] + D-xylopyranose [periplasm] -> ADP(3-) [cytosol] + hydron [cytosol] + phosphate [cytosol] + D-xylopyranose [cytosol]. D-xylose transport via ABC system (periplasm), encoded by BPFPEAIK_00584 and BPFPEAIK_00581 and BPFPEAIK_00582.
- ATP(4-) [cytosol] + cob(I)alamin(1-) [periplasm] + H2O [cytosol] -> ADP(3-) [cytosol] + cob(I)alamin(1-) [cytosol] + hydron [cytosol] + phosphate [cytosol]. Cob(1)alamin transport via ABC system (periplasm) (EC 3.6.3.33), encoded by BPFPEAIK_04400 and BPFPEAIK_02094 and BPFPEAIK_04403.
- N-acetyl-D-glucosamine [periplasm] + phosphonatoenolpyruvate [cytosol] -> N-acetyl-D-glucosamine 6-phosphate(2-) [cytosol] + pyruvate [cytosol]. N-Acetyl-D-glucosamine transport via PEP:Pyr PTS  (periplasm), encoded by (BPFPEAIK_05413 and BPFPEAIK_05414 and BPFPEAIK_05411 and BPFPEAIK_03501) or (BPFPEAIK_05411 and BPFPEAIK_05413 and BPFPEAIK_02802).
- N-acetyl-D-mannosamine [periplasm] + phosphonatoenolpyruvate [cytosol] -> N-acetyl-D-mannopyranosamine 6-phosphate(2-) [cytosol] + pyruvate [cytosol]. N-acetyl-D-mannosamine transport via PTS  (periplasm), encoded by BPFPEAIK_05411 and BPFPEAIK_04552 and BPFPEAIK_05413 and BPFPEAIK_04551 and BPFPEAIK_04553.
- meso-2,6-diaminopimelic acid dizwitterion [periplasm] + ATP(4-) [cytosol] + H2O [cytosol] -> meso-2,6-diaminopimelic acid dizwitterion [cytosol] + ADP(3-) [cytosol] + hydron [cytosol] + phosphate [cytosol]. M-diaminopimelic acid ABC transport (periplasm), no gene assigned.
- acetate [periplasm] + sodium(1+) [periplasm] -> acetate [cytosol] + sodium(1+) [cytosol]. Na+/Acetate symport (periplasm), encoded by BPFPEAIK_01409.
- dihydroxyacetone [periplasm] <-> dihydroxyacetone [cytosol]. Dihydroxyacetone transport via facilitated diffusion (periplasm), no gene assigned.
- L-ascorbic acid [periplasm] + phosphonatoenolpyruvate [cytosol] -> L-ascorbate-6-phosphate [cytosol] + pyruvate [cytosol]. L-ascorbate transport via PEP:Pyr PTS (periplasm), encoded by BPFPEAIK_01596 and BPFPEAIK_01594 and BPFPEAIK_05411 and BPFPEAIK_05413 and BPFPEAIK_01595.
- L-aspartate(1-) [periplasm] + ATP(4-) [cytosol] + H2O [cytosol] -> ADP(3-) [cytosol] + L-aspartate(1-) [cytosol] + hydron [cytosol] + phosphate [cytosol]. L-aspartate transport via ABC system (periplasm) (EC 3.6.3.21), encoded by BPFPEAIK_02769 and BPFPEAIK_02767 and BPFPEAIK_02771 and BPFPEAIK_02768.
- hypoxanthine [periplasm] <-> hypoxanthine [cytosol]. Hypoxanthine transport (periplasm), encoded by BPFPEAIK_01405 or BPFPEAIK_06185.
- nicotinate [periplasm] -> nicotinate [cytosol]. Nicotinic acid uptake (periplasm), no gene assigned.
- (R)-carnitine [periplasm] + 4-(trimethylammonio)butanoate [cytosol] -> (R)-carnitine [cytosol] + 4-(trimethylammonio)butanoate [periplasm]. Carnitine/butyrobetaine antiporter (periplasm), encoded by BPFPEAIK_01924.
- beta-D-fructofuranose [periplasm] + phosphonatoenolpyruvate [cytosol] -> beta-D-fructofuranose 1-phosphate(2-) [cytosol] + pyruvate [cytosol]. D-fructose transport via PEP:Pyr PTS (periplasm), encoded by BPFPEAIK_05411 and BPFPEAIK_05058 and BPFPEAIK_05062 and BPFPEAIK_05413.
- phosphonatoenolpyruvate [cytosol] + D-glucitol [periplasm] -> pyruvate [cytosol] + D-glucitol 6-phosphate(2-) [cytosol]. D-sorbitol transport via PEP:Pyr PTS (periplasm), encoded by BPFPEAIK_05413 and BPFPEAIK_05907 and BPFPEAIK_05906 and BPFPEAIK_05905 and BPFPEAIK_05411.
- ATP(4-) [cytosol] + butane-1-sulfonate [periplasm] + H2O [cytosol] -> ADP(3-) [cytosol] + butane-1-sulfonate [cytosol] + hydron [cytosol] + phosphate [cytosol]. butanesulfonate transport via ABC system (periplasm), encoded by (BPFPEAIK_03194 and BPFPEAIK_03193 and BPFPEAIK_03198) or (BPFPEAIK_02367 and BPFPEAIK_02366 and BPFPEAIK_02368).
- ATP(4-) [cytosol] + ethanesulfonate [periplasm] + H2O [cytosol] -> ADP(3-) [cytosol] + ethanesulfonate [cytosol] + hydron [cytosol] + phosphate [cytosol]. ethanesulfonate transport via ABC system (periplasm), encoded by BPFPEAIK_03194 and BPFPEAIK_03193 and BPFPEAIK_03198.
- ATP(4-) [cytosol] + H2O [cytosol] + sulfonatoacetate [periplasm] -> ADP(3-) [cytosol] + hydron [cytosol] + phosphate [cytosol] + sulfonatoacetate [cytosol]. sulfoacetate transport via ABC system (periplasm), encoded by BPFPEAIK_03194 and BPFPEAIK_03193 and BPFPEAIK_03198.
- ATP(4-) [cytosol] + H2O [cytosol] + ferroheme b(2-) [cytosol] -> ADP(3-) [cytosol] + hydron [cytosol] + ferroheme b(2-) [periplasm] + phosphate [cytosol]. protoheme transport via ABC system (periplasm) (EC 3.6.3.41), encoded by BPFPEAIK_05108 and BPFPEAIK_05109 and BPFPEAIK_05107 and BPFPEAIK_05110 and BPFPEAIK_05111.
- ATP(4-) [cytosol] + H2O [cytosol] + L-methionine (S)-S-oxide [periplasm] -> ADP(3-) [cytosol] + hydron [cytosol] + L-methionine (S)-S-oxide [cytosol] + phosphate [cytosol]. L-methionine S-oxide transport via ABC system (periplasm), no gene assigned.
- ATP(4-) [cytosol] + H2O [cytosol] + isethionate [periplasm] -> ADP(3-) [cytosol] + hydron [cytosol] + isethionate [cytosol] + phosphate [cytosol]. isethionate transport via ABC system (periplasm), encoded by (BPFPEAIK_02366 and BPFPEAIK_02367 and BPFPEAIK_02368) or (BPFPEAIK_03193 and BPFPEAIK_03194 and BPFPEAIK_03198).
- myo-inositol [periplasm] + sodium(1+) [periplasm] -> myo-inositol [cytosol] + sodium(1+) [cytosol]. Na+/myo-inositol symporter (periplasm), encoded by BPFPEAIK_00771.
- ATP(4-) [cytosol] + H2O [cytosol] + L-methionine (R)-S-oxide [periplasm] -> ADP(3-) [cytosol] + hydron [cytosol] + L-methionine (R)-S-oxide [cytosol] + phosphate [cytosol]. L-methionine R-oxide transport via ABC system (periplasm), no gene assigned.
- ATP(4-) [cytosol] + H2O [cytosol] + methanesulfonate [periplasm] -> ADP(3-) [cytosol] + hydron [cytosol] + methanesulfonate [cytosol] + phosphate [cytosol]. methanesulfonate transport via ABC system (periplasm), encoded by BPFPEAIK_03193 and BPFPEAIK_03198 and BPFPEAIK_03194.
- ATP(4-) [cytosol] + H2O [cytosol] + maltose [periplasm] -> ADP(3-) [cytosol] + hydron [cytosol] + maltose [cytosol] + phosphate [cytosol]. maltose transport via ABC system (periplasm) (EC 3.6.3.19), encoded by BPFPEAIK_01357 and BPFPEAIK_01362 and BPFPEAIK_01354 and BPFPEAIK_01358.
- Maltohexaose [periplasm] + ATP(4-) [cytosol] + H2O [cytosol] -> Maltohexaose [cytosol] + ADP(3-) [cytosol] + hydron [cytosol] + phosphate [cytosol]. Maltohexaose transport via ABC system (periplasm), encoded by BPFPEAIK_01358 and BPFPEAIK_01354 and BPFPEAIK_01357 and BPFPEAIK_01362.
- Maltopentaose [periplasm] + ATP(4-) [cytosol] + H2O [cytosol] -> Maltopentaose [cytosol] + ADP(3-) [cytosol] + hydron [cytosol] + phosphate [cytosol]. Maltopentaose transport via ABC system (periplasm), encoded by BPFPEAIK_01362 and BPFPEAIK_01354 and BPFPEAIK_01357 and BPFPEAIK_01358.
- Maltotriose [periplasm] + ATP(4-) [cytosol] + H2O [cytosol] -> Maltotriose [cytosol] + ADP(3-) [cytosol] + hydron [cytosol] + phosphate [cytosol]. Maltotriose transport via ABC system (periplasm), encoded by BPFPEAIK_01358 and BPFPEAIK_01362 and BPFPEAIK_01357 and BPFPEAIK_01354.
- Maltotetraose [periplasm] + ATP(4-) [cytosol] + H2O [cytosol] -> Maltotetraose [cytosol] + ADP(3-) [cytosol] + hydron [cytosol] + phosphate [cytosol]. Maltotetraose transport via ABC system (periplasm), encoded by BPFPEAIK_01357 and BPFPEAIK_01354 and BPFPEAIK_01358 and BPFPEAIK_01362.
- alpha-D-mannose 6-phosphate(2-) [periplasm] + 2 phosphate [cytosol] -> alpha-D-mannose 6-phosphate(2-) [cytosol] + 2 phosphate [periplasm]. Mannose-6-phosphate transport via phosphate antiport (periplasm), encoded by BPFPEAIK_00753.
- Coprogen [periplasm] + ATP(4-) [cytosol] + H2O [cytosol] -> Coprogen [cytosol] + ADP(3-) [cytosol] + hydron [cytosol] + phosphate [cytosol]. Coprogen transport via ABC system (periplasm), encoded by BPFPEAIK_02084 and BPFPEAIK_02088 and BPFPEAIK_02085.
- 2-(alpha-D-mannosyl)-D-glycerate [periplasm] + phosphonatoenolpyruvate [cytosol] -> 2-O-(6-phospho-alpha-D-mannosyl)-D-glycerate [cytosol] + pyruvate [cytosol]. 2-O-alpha-mannosyl-D-glycerate transport via PEP:Pyr PTS (periplasm), encoded by BPFPEAIK_05411 and BPFPEAIK_02873 and BPFPEAIK_05413.
- ATP(4-) [cytosol] + cobinamide [periplasm] + H2O [cytosol] -> ADP(3-) [cytosol] + cobinamide [cytosol] + hydron [cytosol] + phosphate [cytosol]. Cobinamide transport via ABC system (uptake, periplasm) (EC 3.6.3.33), encoded by BPFPEAIK_04403 and BPFPEAIK_02094 and BPFPEAIK_04400.
- D-mannitol [periplasm] + phosphonatoenolpyruvate [cytosol] -> D-mannitol 1-phosphate(2-) [cytosol] + pyruvate [cytosol]. mannitol transport via PEP:Pyr PTS (periplasm), encoded by (BPFPEAIK_05411 and BPFPEAIK_00631 and BPFPEAIK_05413) or (BPFPEAIK_05411 and BPFPEAIK_06266 and BPFPEAIK_06265 and BPFPEAIK_05413) or (BPFPEAIK_05411 and BPFPEAIK_05907 and BPFPEAIK_05905 and BPFPEAIK_05906 and BPFPEAIK_05413).
- NMN(-) [periplasm] -> NMN(-) [cytosol]. NMN permease (periplasm), encoded by BPFPEAIK_02901.
- sodium(1+) [periplasm] + (R)-pantothenate [periplasm] -> sodium(1+) [cytosol] + (R)-pantothenate [cytosol]. Pantothenate sodium symporter (periplasm), encoded by BPFPEAIK_00150.
- D-Methionine [periplasm] + ATP(4-) [cytosol] + H2O [cytosol] -> D-Methionine [cytosol] + ADP(3-) [cytosol] + hydron [cytosol] + phosphate [cytosol]. D-methionine transport via ABC system (periplasm), encoded by BPFPEAIK_02156 and BPFPEAIK_02157 and BPFPEAIK_02155.
- ATP(4-) [cytosol] + H2O [cytosol] + L-proline [periplasm] -> ADP(3-) [cytosol] + hydron [cytosol] + phosphate [cytosol] + L-proline [cytosol]. L-proline transport via ABC system (periplasm), encoded by BPFPEAIK_05874 and BPFPEAIK_05875 and BPFPEAIK_05877.
- sodium(1+) [periplasm] + L-proline [periplasm] -> sodium(1+) [cytosol] + L-proline [cytosol]. Na+/Proline-L symporter (periplasm), encoded by BPFPEAIK_03322.
- ATP(4-) [cytosol] + H2O [cytosol] + 1,4-butanediammonium [periplasm] -> ADP(3-) [cytosol] + hydron [cytosol] + phosphate [cytosol] + 1,4-butanediammonium [cytosol]. putrescine transport via ABC system (periplasm) (EC 3.6.3.31), encoded by (BPFPEAIK_04042 and BPFPEAIK_04044 and BPFPEAIK_04043 and BPFPEAIK_04045) or (BPFPEAIK_03608 and BPFPEAIK_03609 and BPFPEAIK_03534 and BPFPEAIK_03533).
- cobamamide [periplasm] + ATP(4-) [cytosol] + H2O [cytosol] -> cobamamide [cytosol] + ADP(3-) [cytosol] + hydron [cytosol] + phosphate [cytosol]. Adenosylcobalamin transport via ABC system (periplasm), encoded by BPFPEAIK_04400 and BPFPEAIK_02094 and BPFPEAIK_04403.
- ATP(4-) [cytosol] + (R)-carnitine [periplasm] + H2O [cytosol] -> ADP(3-) [cytosol] + (R)-carnitine [cytosol] + hydron [cytosol] + phosphate [cytosol]. L-carnitine transport via ABC system (periplasm), encoded by BPFPEAIK_05877 and BPFPEAIK_05874 and BPFPEAIK_05875.
- ATP(4-) [cytosol] + (E)-4-(trimethylammonio)but-2-enoate [periplasm] + H2O [cytosol] -> ADP(3-) [cytosol] + (E)-4-(trimethylammonio)but-2-enoate [cytosol] + hydron [cytosol] + phosphate [cytosol]. crotonobetaine transport via ABC system (periplasm), encoded by BPFPEAIK_05875 and BPFPEAIK_05874 and BPFPEAIK_05877.
- ATP(4-) [cytosol] + H2O [cytosol] + D-ribofuranose [periplasm] -> ADP(3-) [cytosol] + hydron [cytosol] + phosphate [cytosol] + D-ribofuranose [cytosol]. D-ribose transport via ABC system (periplasm) (EC 3.6.3.17), encoded by (BPFPEAIK_01651 and BPFPEAIK_01649 and BPFPEAIK_01650 and BPFPEAIK_01652) or (BPFPEAIK_00878 and BPFPEAIK_00880 and BPFPEAIK_00875 and BPFPEAIK_00874).
- sn-glycerol 3-phosphate(2-) [periplasm] + phosphate [cytosol] -> sn-glycerol 3-phosphate(2-) [cytosol] + phosphate [periplasm]. Glycerol-3-phosphate : phosphate antiporter (periplasm), encoded by BPFPEAIK_05171.
- glycolate [periplasm] + sodium(1+) [periplasm] -> glycolate [cytosol] + sodium(1+) [cytosol]. glycolate transport via sodium symport (periplasm), encoded by BPFPEAIK_01409.
- glycerol [cytosol] <-> glycerol [periplasm]. glycerol transport via channel (periplasm), encoded by BPFPEAIK_01171.
- H2O [periplasm] <-> H2O [cytosol]. H2O transport via diffusion (periplasm), encoded by BPFPEAIK_03095.
- ATP(4-) [cytosol] + L-glutamine [periplasm] + H2O [cytosol] -> ADP(3-) [cytosol] + L-glutamine [cytosol] + hydron [cytosol] + phosphate [cytosol]. L-glutamine transport via ABC system (periplasm) (EC 3.6.3.21), encoded by BPFPEAIK_02995 and BPFPEAIK_02993 and BPFPEAIK_02994.
- ATP(4-) [cytosol] + L-glutamate(1-) [periplasm] + H2O [cytosol] -> ADP(3-) [cytosol] + L-glutamate(1-) [cytosol] + hydron [cytosol] + phosphate [cytosol]. L-glutamate transport via ABC system (periplasm) (EC 3.6.3.21), encoded by BPFPEAIK_02768 and BPFPEAIK_02771 and BPFPEAIK_02769 and BPFPEAIK_02767.
- ATP(4-) [cytosol] + H2O [cytosol] + L-histidine zwitterion [periplasm] -> ADP(3-) [cytosol] + hydron [cytosol] + L-histidine zwitterion [cytosol] + phosphate [cytosol]. L-histidine transport via ABC system (periplasm) (EC 3.6.3.21), encoded by BPFPEAIK_05266 and BPFPEAIK_05264 and BPFPEAIK_05267 and BPFPEAIK_05269.
- L-glutamate(1-) [periplasm] + sodium(1+) [periplasm] -> L-glutamate(1-) [cytosol] + sodium(1+) [cytosol]. Na+/glutamate symport (periplasm), encoded by BPFPEAIK_00710.
- D-glyceraldehyde [periplasm] <-> D-glyceraldehyde [cytosol]. Glyceraldehyde facilitated diffusion (periplasm), encoded by BPFPEAIK_01171.
- 1,4-alpha-D-glucan [periplasm] + ATP(4-) [cytosol] + H2O [cytosol] -> 1,4-alpha-D-glucan [cytosol] + ADP(3-) [cytosol] + hydron [cytosol] + phosphate [cytosol]. 1,4-alpha-D-glucan transport via ABC system (periplasm), encoded by BPFPEAIK_01354 and BPFPEAIK_01358 and BPFPEAIK_01362 and BPFPEAIK_01357.
- D-glucopyranose [periplasm] + phosphonatoenolpyruvate [cytosol] -> D-glucopyranose 6-phosphate(2-) [cytosol] + pyruvate [cytosol]. D-glucose transport via PEP:Pyr PTS (periplasm), encoded by (BPFPEAIK_04273 and BPFPEAIK_05411 and BPFPEAIK_05414 and BPFPEAIK_05413) or (BPFPEAIK_03501 and BPFPEAIK_05413 and BPFPEAIK_05411 and BPFPEAIK_05414) or (BPFPEAIK_04553 and BPFPEAIK_05411 and BPFPEAIK_04552 and BPFPEAIK_04551 and BPFPEAIK_05413).
- carbamimidic acid [periplasm] <-> carbamimidic acid [cytosol]. Urea transport via facilitate diffusion (periplasm), encoded by BPFPEAIK_01171.
- ATP(4-) [cytosol] + sn-glycerol 3-phosphate(2-) [periplasm] + H2O [cytosol] -> ADP(3-) [cytosol] + sn-glycerol 3-phosphate(2-) [cytosol] + hydron [cytosol] + phosphate [cytosol]. sn-Glycerol 3-phosphate transport via ABC system (periplasm) (EC 3.6.3.20), encoded by BPFPEAIK_00403 and BPFPEAIK_00402 and BPFPEAIK_00404 and BPFPEAIK_00400.
- N-Acetylmuramate [periplasm] + phosphonatoenolpyruvate [cytosol] -> N-acetyl-beta-muramate 6-phosphate [cytosol] + pyruvate [cytosol]. N-acetylmuramate transport via PEP:Pyr PTS (periplasm), encoded by BPFPEAIK_05414 and BPFPEAIK_05413 and BPFPEAIK_05411 and BPFPEAIK_05429.
- ATP(4-) [cytosol] + alpha-D-galactose [periplasm] + H2O [cytosol] -> ADP(3-) [cytosol] + alpha-D-galactose [cytosol] + hydron [cytosol] + phosphate [cytosol]. D-galactose transport via ABC system (periplasm) (EC 3.6.3.17), encoded by (BPFPEAIK_05032 and BPFPEAIK_05034 and BPFPEAIK_05035) or (BPFPEAIK_01649 and BPFPEAIK_01651 and BPFPEAIK_01650 and BPFPEAIK_01652).
- Aerobactin [periplasm] + ATP(4-) [cytosol] + H2O [cytosol] -> Aerobactin [cytosol] + ADP(3-) [cytosol] + hydron [cytosol] + phosphate [cytosol]. Aerobactin transport via ABC system (periplasm), encoded by BPFPEAIK_02084 and BPFPEAIK_02088 and BPFPEAIK_02085.
- arsenite(3-) [cytosol] + ATP(4-) [cytosol] + H2O [cytosol] -> ADP(3-) [cytosol] + arsenite(3-) [periplasm] + hydron [cytosol] + phosphate [cytosol]. arsenite efflux via ATP hydrolysis (periplasm) (EC 3.6.3.16), encoded by BPFPEAIK_00470.
- cellobiose [extracellular space] + phosphonatoenolpyruvate [cytosol] -> 6-phosphonato-beta-D-glucosyl-(1->4)-D-glucose(2-) [cytosol] + pyruvate [cytosol]. cellobiose transport via PEP:Pyr PTS, encoded by (BPFPEAIK_05923 and BPFPEAIK_05413 and BPFPEAIK_05411) or (BPFPEAIK_05413 and (BPFPEAIK_04446 and BPFPEAIK_04444 and BPFPEAIK_04443) and BPFPEAIK_05411).
- D-mannopyranose [periplasm] + phosphonatoenolpyruvate [cytosol] -> alpha-D-mannose 6-phosphate(2-) [cytosol] + pyruvate [cytosol]. D-mannose transport via PEP:Pyr PTS (periplasm), encoded by BPFPEAIK_04553 and BPFPEAIK_04552 and BPFPEAIK_04551 and BPFPEAIK_05413 and BPFPEAIK_05411.
- maltose [periplasm] + phosphonatoenolpyruvate [cytosol] -> alpha-maltose 6'-phosphate(2-) [cytosol] + pyruvate [cytosol]. maltose transport via PEP:Pyr PTS (periplasm), encoded by BPFPEAIK_04273 and BPFPEAIK_05414 and BPFPEAIK_05411 and BPFPEAIK_05413.
- ATP(4-) [cytosol] + D-cysteine zwitterion [periplasm] + H2O [cytosol] -> ADP(3-) [cytosol] + D-cysteine zwitterion [cytosol] + hydron [cytosol] + phosphate [cytosol]. D-cysteine uptake via ABC system (periplasm), no gene assigned.
- ATP(4-) [cytosol] + D-glucopyranose [periplasm] + H2O [cytosol] -> ADP(3-) [cytosol] + D-glucopyranose [cytosol] + hydron [cytosol] + phosphate [cytosol]. D-glucose transport via ABC system (periplasm) (EC 3.6.3.17), encoded by BPFPEAIK_05034 and BPFPEAIK_05032 and BPFPEAIK_05035.
- O-acetyl-L-serine [cytosol] -> O-acetyl-L-serine [periplasm]. O-Acetyl-L-serine export via facilitated transport, encoded by BPFPEAIK_05647 or BPFPEAIK_04196.
- 2-Acyl-sn-glycero-3-phosphoethanolamine (n-C12:0) [periplasm] -> 2-Acyl-sn-glycero-3-phosphoethanolamine (n-C12:0) [cytosol]. 2-Acyl-sn-glycero-3-phosphoethanolamine (n-C12:0) transporter via facilitated diffusion (periplasm), encoded by BPFPEAIK_06103.
- ATP(4-) [cytosol] + sn-glycero-3-phosphoglycerol(1-) [periplasm] + H2O [cytosol] -> ADP(3-) [cytosol] + sn-glycero-3-phosphoglycerol(1-) [cytosol] + hydron [cytosol] + phosphate [cytosol]. sn-glycerol-3-phosphoglycerol transport via ABC system (periplasm), encoded by BPFPEAIK_00400 and BPFPEAIK_00402 and BPFPEAIK_00404 and BPFPEAIK_00403.
- ATP(4-) [cytosol] + 1-(sn-glycero-3-O-phosphonato)-1D-myo-inositol [periplasm] + H2O [cytosol] -> ADP(3-) [cytosol] + 1-(sn-glycero-3-O-phosphonato)-1D-myo-inositol [cytosol] + hydron [cytosol] + phosphate [cytosol]. sn-glycerol-3-phosphoethanolamine transport via ABC system (periplasm), encoded by BPFPEAIK_00400 and BPFPEAIK_00402 and BPFPEAIK_00404 and BPFPEAIK_00403.
- ATP(4-) [cytosol] + sn-glycero-3-phosphoserine(1-) [periplasm] + H2O [cytosol] -> ADP(3-) [cytosol] + sn-glycero-3-phosphoserine(1-) [cytosol] + hydron [cytosol] + phosphate [cytosol]. sn-glycerol-3-phosphoserine transport via ABC system (periplasm), encoded by BPFPEAIK_00400 and BPFPEAIK_00402 and BPFPEAIK_00404 and BPFPEAIK_00403.
- 2-dodecanoyl-sn-glycerol 3-phosphate [periplasm] -> 2-dodecanoyl-sn-glycerol 3-phosphate [cytosol]. 2-Acyl-sn-glycero-3-phosphatidate (n-C12:0) transporter via facilitated diffusion (periplasm), encoded by BPFPEAIK_06103.
- 2-Acyl-sn-glycero-3-phosphoglycerol (n-C18:0) [periplasm] -> 2-Acyl-sn-glycero-3-phosphoglycerol (n-C18:0) [cytosol]. 2-Acyl-sn-glycero-3-phosphoglycerol (n-C18:0) transporter via facilitated diffusion (periplasm), encoded by BPFPEAIK_06103.
- 2-Acyl-sn-glycero-3-phosphoglycerol (n-C14:1) [periplasm] -> 2-Acyl-sn-glycero-3-phosphoglycerol (n-C14:1) [cytosol]. 2-Acyl-sn-glycero-3-phosphoglycerol (n-C14:1) transporter via facilitated diffusion (periplasm), encoded by BPFPEAIK_06103.
- 2-Acyl-sn-glycero-3-phosphoglycerol (n-C16:1) [periplasm] -> 2-Acyl-sn-glycero-3-phosphoglycerol (n-C16:1) [cytosol]. 2-Acyl-sn-glycero-3-phosphoglycerol (n-C16:1) transporter via facilitated diffusion (periplasm), encoded by BPFPEAIK_06103.
- 2-Acyl-sn-glycero-3-phosphoglycerol (n-C18:1) [periplasm] -> 2-Acyl-sn-glycero-3-phosphoglycerol (n-C18:1) [cytosol]. 2-Acyl-sn-glycero-3-phosphoglycerol (n-C18:1) transporter via facilitated diffusion (periplasm), encoded by BPFPEAIK_06103.
- Phosphatidylglycerol (dihexadec-9-enoyl, n-C16:1) [cytosol] + ATP(4-) [cytosol] + H2O [cytosol] -> Phosphatidylglycerol (dihexadec-9-enoyl, n-C16:1) [periplasm] + ADP(3-) [cytosol] + hydron [cytosol] + phosphate [cytosol]. Phosphatidylglycerol transport via ABC system (n-C16:1, periplasm), encoded by BPFPEAIK_03158.
- Phosphatidylglycerophosphate (didodecanoyl, n-C12:0) [cytosol] + ATP(4-) [cytosol] + H2O [cytosol] -> Phosphatidylglycerophosphate (didodecanoyl, n-C12:0) [periplasm] + ADP(3-) [cytosol] + hydron [cytosol] + phosphate [cytosol]. Phosphatidylglycerophosphate transport via ABC system (n-C12:0, periplasm), encoded by BPFPEAIK_03158.
- Phosphatidylglycerophosphate (dihexadec-9-enoyl, n-C16:1) [cytosol] + ATP(4-) [cytosol] + H2O [cytosol] -> Phosphatidylglycerophosphate (dihexadec-9-enoyl, n-C16:1) [periplasm] + ADP(3-) [cytosol] + hydron [cytosol] + phosphate [cytosol]. Phosphatidylglycerophosphate transport via ABC system (n-C16:1, periplasm), encoded by BPFPEAIK_03158.
- Phosphatidylglycerophosphate (dioctadec-11-enoyl, n-C18:1) [cytosol] + ATP(4-) [cytosol] + H2O [cytosol] -> Phosphatidylglycerophosphate (dioctadec-11-enoyl, n-C18:1) [periplasm] + ADP(3-) [cytosol] + hydron [cytosol] + phosphate [cytosol]. Phosphatidylglycerophosphate transport via ABC system (n-C18:1, periplasm), encoded by BPFPEAIK_03158.
- 1,2-didodecanoyl-sn-glycerol 3-phosphate [cytosol] + ATP(4-) [cytosol] + H2O [cytosol] -> 1,2-didodecanoyl-sn-glycerol 3-phosphate [periplasm] + ADP(3-) [cytosol] + hydron [cytosol] + phosphate [cytosol]. Phosphatidate transport via ABC system (n-C12:0, periplasm), encoded by BPFPEAIK_03158.
- ATP(4-) [cytosol] + H2O [cytosol] + 1,2-dihexadecanoyl-sn-glycerol-3-phosphate(2-) [cytosol] -> ADP(3-) [cytosol] + hydron [cytosol] + 1,2-dihexadecanoyl-sn-glycerol-3-phosphate(2-) [periplasm] + phosphate [cytosol]. phosphatidate transport via ABC system (n-C16:0, periplasm), encoded by BPFPEAIK_03158.
- D-alanyl-D-alanine zwitterion [periplasm] + ATP(4-) [cytosol] + H2O [cytosol] -> ADP(3-) [cytosol] + D-alanyl-D-alanine zwitterion [cytosol] + hydron [cytosol] + phosphate [cytosol]. D-alanyl-D-alanine (DalaDala) transport via ABC system (periplasm), encoded by (BPFPEAIK_00543 and BPFPEAIK_00540 and BPFPEAIK_00541 and BPFPEAIK_00536 and BPFPEAIK_00538) or (BPFPEAIK_04108 and BPFPEAIK_04107 and BPFPEAIK_04104 and BPFPEAIK_04106 and BPFPEAIK_04105).
- ATP(4-) [cytosol] + glycerophosphatidylethanolamine [periplasm] + H2O [cytosol] -> ADP(3-) [cytosol] + glycerophosphatidylethanolamine [cytosol] + hydron [cytosol] + phosphate [cytosol]. sn-glycerol-3-phosphoethanolamine transport via ABC system (periplasm), encoded by BPFPEAIK_00400 and BPFPEAIK_00402 and BPFPEAIK_00404 and BPFPEAIK_00403.
- ATP(4-) [cytosol] + choline alfoscerate [periplasm] + H2O [cytosol] -> ADP(3-) [cytosol] + choline alfoscerate [cytosol] + hydron [cytosol] + phosphate [cytosol]. sn-glycerol-3-phosphocholine transport via ABC system (periplasm), encoded by BPFPEAIK_00400 and BPFPEAIK_00402 and BPFPEAIK_00404 and BPFPEAIK_00403.
- 1,2-dioctadec-11-enoyl-sn-glycerol 3-phosphate [cytosol] + ATP(4-) [cytosol] + H2O [cytosol] -> 1,2-dioctadec-11-enoyl-sn-glycerol 3-phosphate [periplasm] + ADP(3-) [cytosol] + hydron [cytosol] + phosphate [cytosol]. Phosphatidate transport via ABC system (n-C18:1, periplasm), encoded by BPFPEAIK_03158.
- 1,2-di-(7Z-tetradecenoyl)-sn-glycerol [periplasm] -> 1,2-di-(7Z-tetradecenoyl)-sn-glycerol [cytosol]. 1,2 diacylglycerol transport via flipping (periplasm to cytoplasm, n-C14:1), no gene assigned.
- ATP(4-) [cytosol] + H2O [cytosol] + L-prolinylglycine zwitterion [periplasm] -> ADP(3-) [cytosol] + hydron [cytosol] + phosphate [cytosol] + L-prolinylglycine zwitterion [cytosol]. L-Prolinylglycine (Pro-Gly) transport via ABC system (periplasm), encoded by BPFPEAIK_00543 and BPFPEAIK_00540 and BPFPEAIK_00536 and BPFPEAIK_00538 and BPFPEAIK_00541.
- 2-Acyl-sn-glycero-3-phosphoglycerol (n-C14:0) [periplasm] -> 2-Acyl-sn-glycero-3-phosphoglycerol (n-C14:0) [cytosol]. 2-Acyl-sn-glycero-3-phosphoglycerol (n-C14:0) transporter via facilitated diffusion (periplasm), encoded by BPFPEAIK_06103.
- 2-Acyl-sn-glycero-3-phosphoglycerol (n-C16:0) [periplasm] -> 2-Acyl-sn-glycero-3-phosphoglycerol (n-C16:0) [cytosol]. 2-Acyl-sn-glycero-3-phosphoglycerol (n-C16:0) transporter via facilitated diffusion (periplasm), encoded by BPFPEAIK_06103.
- Phosphatidylglycerol (dihexadecanoyl, n-C16:0) [cytosol] + ATP(4-) [cytosol] + H2O [cytosol] -> Phosphatidylglycerol (dihexadecanoyl, n-C16:0) [periplasm] + ADP(3-) [cytosol] + hydron [cytosol] + phosphate [cytosol]. Phosphatidylglycerol transport via ABC system (n-C16:0, periplasm), encoded by BPFPEAIK_03158.
- beta-D-fructofuranose [periplasm] + phosphonatoenolpyruvate [cytosol] -> beta-D-fructofuranose 6-phosphate(2-) [cytosol] + pyruvate [cytosol]. Fructose transport via PEP:Pyr PTS (f6p generating) (periplasm), encoded by BPFPEAIK_04552 and BPFPEAIK_04551 and BPFPEAIK_05413 and BPFPEAIK_04553 and BPFPEAIK_05411.
- Phosphatidylglycerophosphate (ditetradecanoyl, n-C14:0) [cytosol] + ATP(4-) [cytosol] + H2O [cytosol] -> Phosphatidylglycerophosphate (ditetradecanoyl, n-C14:0) [periplasm] + ADP(3-) [cytosol] + hydron [cytosol] + phosphate [cytosol]. Phosphatidylglycerophosphate transport via ABC system (n-C14:0, periplasm), encoded by BPFPEAIK_03158.
- D-glucopyranose 6-phosphate(2-) [periplasm] + 2 phosphate [cytosol] -> D-glucopyranose 6-phosphate(2-) [cytosol] + 2 phosphate [periplasm]. Glucose-6-phosphate transport via phosphate antiport (periplasm), encoded by BPFPEAIK_00753.
- (S)-propane-1,2-diol [periplasm] <-> (S)-propane-1,2-diol [cytosol]. (S)-Propane-1,2-diol facilitated transport (periplasm), no gene assigned.
- 2-ammonio-2-deoxy-D-glucopyranose [periplasm] + phosphonatoenolpyruvate [cytosol] -> alpha-D-glucosamine 6-phosphate(1-) [cytosol] + pyruvate [cytosol]. D-glucosamine transport via PEP:Pyr PTS (periplasm), encoded by BPFPEAIK_05411 and BPFPEAIK_05413 and BPFPEAIK_04553 and BPFPEAIK_04551 and BPFPEAIK_04552.
- (R)-propane-1,2-diol [periplasm] <-> (R)-propane-1,2-diol [cytosol]. (R)-Propane-1,2-diol facilitated transport (periplasm), no gene assigned.
- ATP(4-) [cytosol] + H2O [cytosol] + (KDO)2-lipid IVA(6-) [cytosol] -> ADP(3-) [cytosol] + hydron [cytosol] + (KDO)2-lipid IVA(6-) [periplasm] + phosphate [cytosol]. KDO(2)-lipid IV A transport via ABC system (periplasm), encoded by BPFPEAIK_03158.
- beta-D-fructofuranose 6-phosphate(2-) [periplasm] + 2 phosphate [cytosol] -> beta-D-fructofuranose 6-phosphate(2-) [cytosol] + 2 phosphate [periplasm]. Fructose-6-phosphate transport via phosphate antiport (periplasm), encoded by BPFPEAIK_00753.